One subsystem of BiGGr 562_13775, a genome-scale metabolic model of Escherichia coli (genome 562.13775): 9 reactions and 10 genes.
The model file names no subsystems; reactions are grouped by the subsystem or pathway that their identifiers have in BiGG, VMH, KEGG or MetaCyc, so a group may be only a fragment of its pathway.

1. methylglyoxal synthase, EC 4.2.3.3
   glycerone phosphate(2-) => methylglyoxal + phosphate  (cytosol)
   Genes: MHMAGNFE_04090

2. lactoylglutathione lyase, EC 4.4.1.5
   glutathionate(1-) + methylglyoxal => (R)-S-lactoylglutathionate(1-)  (cytosol)
   Genes: MHMAGNFE_00160

3. hydroxyacylglutathione hydrolase, EC 3.1.2.6
   H2O + (R)-S-lactoylglutathionate(1-) => glutathionate(1-) + hydron + (R)-lactate  (cytosol)
   Genes: MHMAGNFE_03309

4. aldose reductase (methylglyoxal), EC 1.1.1, 1.1.1.-
   hydron + methylglyoxal + NADPH(4-) => hydroxyacetone + NADP(3-)  (cytosol)
   Genes: MHMAGNFE_01662 or MHMAGNFE_03304 or MHMAGNFE_00337 or MHMAGNFE_01653

5. L-Lactaldehyde:NADP+ 1-oxidoreductase, EC 1.1.1.283, 1.2.1.49
   hydron + methylglyoxal + NADPH(4-) => (S)-lactaldehyde + NADP(3-)  (cytosol)

6. D-Lactaldehyde:NAD+ 1-oxidoreductase, EC 1.1.1.78, 1.1.1.79
   hydron + methylglyoxal + NADH(2-) => (R)-lactaldehyde + NAD(1-)  (cytosol)
   Genes: MHMAGNFE_02658

7. aldose reductase (methylglyoxal) (nadh)
   hydron + methylglyoxal + NADH(2-) => hydroxyacetone + NAD(1-)  (cytosol)
   Genes: MHMAGNFE_00327

8. glyoxalase III, EC 4.2.1.130
   H2O + methylglyoxal => hydron + (R)-lactate  (cytosol)
   Genes: MHMAGNFE_00515

9. Aminoacetone:oxygen oxidoreductase(deaminating)(flavin-containing), EC 1.4.3.21, 1.4.3.4, 1.4.3.6
   ammonioacetone + H2O + dioxygen => hydrogen peroxide + methylglyoxal + ammonium  (cytosol)

Genes: MHMAGNFE_04090, MHMAGNFE_00160, MHMAGNFE_00515, MHMAGNFE_03309, MHMAGNFE_01662, MHMAGNFE_03304, MHMAGNFE_00337, MHMAGNFE_01653, MHMAGNFE_02658, MHMAGNFE_00327

Subsystem: Methylglyoxal Metabolism